1358410.3 (emmamglass/Bacterial_Pathogens_GENRE_Database): Terpenoid backbone biosynthesis
Organism: Campylobacter coli 15-537360
12 reactions and 10 genes.
The model file names no subsystems; reactions are grouped by the subsystem or pathway that their identifiers have in BiGG, VMH, KEGG or MetaCyc, so a group may be only a fragment of its pathway.
Identifiers like ccq:N149_0641 are KEGG genes, often of other species, which seem to stand in for this genome's matching genes.

1. (E)-4-hydroxy-3-methylbut-2-en-1-yl-diphosphate:oxidized ferredoxin (rxn32619_c), EC 1.17.7.1
   2-C-methyl-D-erythritol2-4-cyclodiphosphate + 2 H+ + 2 Reducedferredoxin ⇌ H2O + 1-Hydroxy-2-methyl-2-butenyl 4-diphosphate + 2 Oxidizedferredoxin  (cytosol)
   Genes: ccq:N149_0641

2. (E)-4-hydroxy-3-methylbut-2-en-1-yl diphosphate reductase (rxn26481_c), EC 1.17.1.2
   NADH + 1-Hydroxy-2-methyl-2-butenyl 4-diphosphate + H+ → NAD + DMAPP + H2O  (cytosol)
   Genes: thep:DYI95_005535 or ccc:G157_04315

3. (2E,6E)-farnesyl diphosphate synthetase (rxn38135_c), EC 2.5.1.1
   Isopentenyldiphosphate + DMAPP → PPi + H+ + Geranyldiphosphate  (cytosol)
   Genes: ccq:N149_0109

4. (2E,6E)-farnesyl diphosphate synthase (rxn38104_c), EC 2.5.1.10
   Geranyldiphosphate + Isopentenyldiphosphate → Farnesyldiphosphate + PPi + H+  (cytosol)
   Genes: ccq:N149_0109

5. Trans,Trans-Farnesyl-Diphosphate:Isopentenyl-Diphosphate Farnesyltranstransferase (rxn38099_c), EC 2.5.1.29
   Isopentenyldiphosphate + Farnesyldiphosphate → Geranylgeranyl diphosphate + PPi + H+  (cytosol)
   Genes: ccq:N149_0109

6. (2E,6E)-Farnesyl-Diphosphate:Isopentenyl-Diphosphate Farnesyltranstransferase (Adding 5 Isopentenyl Units) (rxn09037_c), EC 2.5.1.90
   5 Isopentenyldiphosphate + Farnesyldiphosphate → 5 PPi + 5 H+ + Farnesylfarnesylgeraniol  (cytosol)
   Genes: ccc:G157_05960

7. (E)-4-hydroxy-3-methylbut-2-en-1-yl diphosphate reductase (rxn19956_c), EC 1.17.1.2
   NADPH + H+ + 1-Hydroxy-2-methyl-2-butenyl 4-diphosphate → Isopentenyldiphosphate + H2O + NADP  (cytosol)
   Genes: thep:DYI95_005535 or ccc:G157_04315

8. Di-Trans,Poly-Cis-Decaprenyl-Diphosphate:Isopentenyl-Diphosphate (rxn32376_c), EC 2.5.1.31
   trans,trans,cis-Geranylgeranyl diphosphate + 7 Isopentenyldiphosphate → 7 PPi + 7 H+ + Bactoprenyl diphosphate  (cytosol)
   Genes: ccq:N149_0764

9. 2-C-methyl-D-erythritol 2,4-cyclodiphosphate synthase (rxn28646_c), EC 4.6.1.12
   CMP + 2-C-methyl-D-erythritol2-4-cyclodiphosphate → 2-phospho-4--cytidine5-diphospho-2-C-methyl-D-erythritol  (cytosol)
   Genes: ccq:N149_0153

10. Cdp-Me Kinase (rxn27525_c), EC 2.7.1.148
   ATP + 4--cytidine5-diphospho-2-C-methyl-D-erythritol ⇌ ADP + H+ + 2-phospho-4--cytidine5-diphospho-2-C-methyl-D-erythritol  (cytosol)
   Genes: ccq:N149_1048

11. CAAX protease (rxn16686_c), EC 3.4.22.-, 3.4.24.84
   S-Farnesyl protein + H2O ⇌ Peptide + Protein C-terminal S-farnesyl-L-cysteine  (cytosol)
   Genes: ccq:N149_0677

12. 1-Deoxy-D-xylulose-5-phosphate isomeroreductase (rxn19646_c), EC 1.1.1.267
   NADP + 2-C-methyl-D-erythritol4-phosphate ⇌ NADPH + H+ + 1-deoxy-D-xylulose5-phosphate  (cytosol)
   Genes: ccq:N149_1309